One subsystem of AGORA2 Shigella flexneri VA 6, a genome-scale metabolic model of Shigella flexneri VA 6, version 2.01: 1046 reactions (part 1 of 5).

- 1-hydroxy S-ibuprofen-glucuronide [extracellular space] <=> 1-hydroxy S-ibuprofen-glucuronide [periplasm]. 1-hydroxy S-ibuprofen-glucuronide diffusion extracellular to periplasm, no gene assigned.
- 1-hydroxy S-ibuprofen-glucuronide [periplasm] + H+ [periplasm] => 1-hydroxy S-ibuprofen-glucuronide [cytosol] + H+ [cytosol]. Glucuronate transport in via proton symport (in),1-hydroxy S-ibuprofen-glucuronide, periplasmatic, no gene assigned.
- 1-hydroxy S-ibuprofen [cytosol] => 1-hydroxy S-ibuprofen [periplasm]. beta-glucuronidase reaction product export,1-hydroxy S-ibuprofen, periplasmatic, no gene assigned.
- 1-hydroxy S-ibuprofen [extracellular space] <=> 1-hydroxy S-ibuprofen [periplasm]. 1-hydroxy S-ibuprofen diffusion extracellular to periplasm, no gene assigned.
- 1-OH-midazolam-glucuronide [extracellular space] <=> 1-OH-midazolam-glucuronide [periplasm]. 1-OH-midazolam-glucuronide diffusion extracellular to periplasm, no gene assigned.
- 1-OH-midazolam-glucuronide [periplasm] + H+ [periplasm] => 1-OH-midazolam-glucuronide [cytosol] + H+ [cytosol]. Glucuronate transport in via proton symport 1-OH-midazolam-glucuronide, periplasmatic, no gene assigned.
- 1-OH-midazolam [cytosol] => 1-OH-midazolam [periplasm]. beta-glucuronidase reaction product export 1-OH-midazolam, periplasmatic, no gene assigned.
- 1-OH-midazolam [extracellular space] <=> 1-OH-midazolam [periplasm]. 1-OH-midazolam diffusion extracellular to periplasm, no gene assigned.
- 2-Dehydro-3-deoxy-D-gluconate [extracellular space] <=> 2-Dehydro-3-deoxy-D-gluconate [periplasm]. 2-Dehydro-3-deoxy-D-gluconate diffusion extracellular to periplasm, no gene assigned.
- 2-Dehydro-3-deoxy-D-gluconate [periplasm] + H+ [periplasm] <=> 2-Dehydro-3-deoxy-D-gluconate [cytosol] + H+ [cytosol]. 2-dehydro-3-deoxy-D-gluconate transport via proton symport, reversible, periplasmatic, no gene assigned.
- 2-Demethylmenaquinone 8 [extracellular space] <=> 2-Demethylmenaquinone 8 [periplasm]. 2-Demethylmenaquinone 8 diffusion extracellular to periplasm, no gene assigned.
- 2-Demethylmenaquinone 8 [periplasm] + ATP [cytosol] + H2O [cytosol] => 2-Demethylmenaquinone 8 [cytosol] + ADP [cytosol] + H+ [cytosol] + phosphate [cytosol]. 2-Demethylmenaquinone 8 uptake via ABC transporter, periplasmatic, no gene assigned.
- 2-hydroxy-atorvastatin-acyl-glucuronide [extracellular space] <=> 2-hydroxy-atorvastatin-acyl-glucuronide [periplasm]. 2-hydroxy-atorvastatin-acyl-glucuronide diffusion extracellular to periplasm, no gene assigned.
- 2-hydroxy-atorvastatin-acyl-glucuronide [periplasm] + H+ [periplasm] => 2-hydroxy-atorvastatin-acyl-glucuronide [cytosol] + H+ [cytosol]. Glucuronate transport in via proton symport 2-hydroxy-atorvastatin-acyl-glucuronide, periplasmatic, no gene assigned.
- 2-hydroxy-atorvastatin-acid / ortho-hydroxy-atorvastatin acid [cytosol] => 2-hydroxy-atorvastatin-acid / ortho-hydroxy-atorvastatin acid [periplasm]. beta-glucuronidase reaction product export 2-hydroxy-atorvastatin-acid / ortho-hydroxy-atorvastatin acid, periplasmatic, no gene assigned.
- 2-hydroxy-atorvastatin-acid / ortho-hydroxy-atorvastatin acid [extracellular space] <=> 2-hydroxy-atorvastatin-acid / ortho-hydroxy-atorvastatin acid [periplasm]. 2-hydroxy-atorvastatin-acid / ortho-hydroxy-atorvastatin acid diffusion extracellular to periplasm, no gene assigned.
- 2-hydroxy-atorvastatin-lactone-glucuronide [extracellular space] <=> 2-hydroxy-atorvastatin-lactone-glucuronide [periplasm]. 2-hydroxy-atorvastatin-lactone-glucuronide diffusion extracellular to periplasm, no gene assigned.
- 2-hydroxy-atorvastatin-lactone-glucuronide [periplasm] + H+ [periplasm] => 2-hydroxy-atorvastatin-lactone-glucuronide [cytosol] + H+ [cytosol]. Glucuronate transport in via proton symport 2-hydroxy-atorvastatin-lactone-glucuronide, periplasmatic, no gene assigned.
- 2-hydroxy-atorvastatin-lactone / ortho-hydroxy-atorvastatin lactone [cytosol] => 2-hydroxy-atorvastatin-lactone / ortho-hydroxy-atorvastatin lactone [periplasm]. beta-glucuronidase reaction product export 2-hydroxy-atorvastatin-lactone / ortho-hydroxy-atorvastatin lactone, periplasmatic, no gene assigned.
- 2-hydroxy-atorvastatin-lactone / ortho-hydroxy-atorvastatin lactone [extracellular space] <=> 2-hydroxy-atorvastatin-lactone / ortho-hydroxy-atorvastatin lactone [periplasm]. 2-hydroxy-atorvastatin-lactone / ortho-hydroxy-atorvastatin lactone diffusion extracellular to periplasm, no gene assigned.
- 2-hydroxy S-ibuprofen-glucuronide [extracellular space] <=> 2-hydroxy S-ibuprofen-glucuronide [periplasm]. 2-hydroxy S-ibuprofen-glucuronide diffusion extracellular to periplasm, no gene assigned.
- 2-hydroxy S-ibuprofen-glucuronide [periplasm] + H+ [periplasm] => 2-hydroxy S-ibuprofen-glucuronide [cytosol] + H+ [cytosol]. Glucuronate transport in via proton symport (in),2-hydroxy S-ibuprofen-glucuronide, periplasmatic, no gene assigned.
- 2-hydroxy-S-ibuprofen [cytosol] => 2-hydroxy-S-ibuprofen [periplasm]. beta-glucuronidase reaction product export,2-hydroxy-S-ibuprofen, periplasmatic, no gene assigned.
- 2-hydroxy-S-ibuprofen [extracellular space] <=> 2-hydroxy-S-ibuprofen [periplasm]. 2-hydroxy-S-ibuprofen diffusion extracellular to periplasm, no gene assigned.
- 2-Hydroxy Carbamazepine Glucuronide [extracellular space] <=> 2-Hydroxy Carbamazepine Glucuronide [periplasm]. 2-Hydroxy Carbamazepine Glucuronide diffusion extracellular to periplasm, no gene assigned.
- 2-Hydroxy Carbamazepine Glucuronide [periplasm] + H+ [periplasm] => 2-Hydroxy Carbamazepine Glucuronide [cytosol] + H+ [cytosol]. Glucuronate transport in via proton symport 2-Hydroxy Carbamazepine Glucuronide, periplasmatic, no gene assigned.
- 2-Hydroxycarbamazepine [cytosol] => 2-Hydroxycarbamazepine [periplasm]. beta-glucuronidase reaction product export 2-Hydroxycarbamazepine, periplasmatic, no gene assigned.
- 2-Hydroxycarbamazepine [extracellular space] <=> 2-Hydroxycarbamazepine [periplasm]. 2-Hydroxycarbamazepine diffusion extracellular to periplasm, no gene assigned.
- 2-Hydroxymetronidazole Glucuronide [extracellular space] <=> 2-Hydroxymetronidazole Glucuronide [periplasm]. 2-Hydroxymetronidazole Glucuronide diffusion extracellular to periplasm, no gene assigned.
- 2-Hydroxymetronidazole Glucuronide [periplasm] + H+ [periplasm] => 2-Hydroxymetronidazole Glucuronide [cytosol] + H+ [cytosol]. Glucuronate transport in via proton symport 2-Hydroxymetronidazole Glucuronide, periplasmatic, no gene assigned.
- 2-Hydroxymetronidazole [cytosol] => 2-Hydroxymetronidazole [periplasm]. beta-glucuronidase reaction product export 2-Hydroxymetronidazole, periplasmatic, no gene assigned.
- 2-Hydroxymetronidazole [extracellular space] <=> 2-Hydroxymetronidazole [periplasm]. 2-Hydroxymetronidazole diffusion extracellular to periplasm, no gene assigned.
- (3,4-dihydroxyphenyl)acetate [extracellular space] <=> (3,4-dihydroxyphenyl)acetate [periplasm]. (3,4-dihydroxyphenyl)acetate diffusion extracellular to periplasm, no gene assigned.
- (3,4-dihydroxyphenyl)acetate [periplasm] + H+ [periplasm] <=> (3,4-dihydroxyphenyl)acetate [cytosol] + H+ [cytosol]. (3,4-dihydroxyphenyl)acetate transport in via proton symport reversible, periplasmatic, no gene assigned.
- L-dopa [extracellular space] <=> L-dopa [periplasm]. L-dopa diffusion extracellular to periplasm, no gene assigned.
- L-dopa [periplasm] + Dopamine [cytosol] <=> L-dopa [cytosol] + Dopamine [periplasm]. L-Dopa/Dopamine antiport, periplasmatic, no gene assigned.
- Dopamine [extracellular space] <=> Dopamine [periplasm]. Dopamine diffusion extracellular to periplasm, no gene assigned.
- 3-hydroxy S-ibuprofen-glucuronide [extracellular space] <=> 3-hydroxy S-ibuprofen-glucuronide [periplasm]. 3-hydroxy S-ibuprofen-glucuronide diffusion extracellular to periplasm, no gene assigned.
- 3-hydroxy S-ibuprofen-glucuronide [periplasm] + H+ [periplasm] => 3-hydroxy S-ibuprofen-glucuronide [cytosol] + H+ [cytosol]. Glucuronate transport in via proton symport (in),3-hydroxy S-ibuprofen-glucuronide, periplasmatic, no gene assigned.
- 3-hydroxy S-ibuprofen [cytosol] => 3-hydroxy S-ibuprofen [periplasm]. beta-glucuronidase reaction product export,3-hydroxy S-ibuprofen, periplasmatic, no gene assigned.
- 3-hydroxy S-ibuprofen [extracellular space] <=> 3-hydroxy S-ibuprofen [periplasm]. 3-hydroxy S-ibuprofen diffusion extracellular to periplasm, no gene assigned.
- 3-methoxy-acetaminophen [cytosol] => 3-methoxy-acetaminophen [periplasm]. beta-glucuronidase reaction product export 3-methoxy-acetaminophen, periplasmatic, no gene assigned.
- 3-methoxy-acetaminophen [extracellular space] <=> 3-methoxy-acetaminophen [periplasm]. 3-methoxy-acetaminophen diffusion extracellular to periplasm, no gene assigned.
- 3-Hydroxy Carbamazepine Glucuronide [extracellular space] <=> 3-Hydroxy Carbamazepine Glucuronide [periplasm]. 3-Hydroxy Carbamazepine Glucuronide diffusion extracellular to periplasm, no gene assigned.
- 3-Hydroxy Carbamazepine Glucuronide [periplasm] + H+ [periplasm] => 3-Hydroxy Carbamazepine Glucuronide [cytosol] + H+ [cytosol]. Glucuronate transport in via proton symport 3-Hydroxy Carbamazepine Glucuronide, periplasmatic, no gene assigned.
- 3-Hydroxycarbamazepine [cytosol] => 3-Hydroxycarbamazepine [periplasm]. beta-glucuronidase reaction product export 3-Hydroxycarbamazepine, periplasmatic, no gene assigned.
- 3-Hydroxycarbamazepine [extracellular space] <=> 3-Hydroxycarbamazepine [periplasm]. 3-Hydroxycarbamazepine diffusion extracellular to periplasm, no gene assigned.
- 3-Hydroxydesloratadine Glucuronide [extracellular space] <=> 3-Hydroxydesloratadine Glucuronide [periplasm]. 3-Hydroxydesloratadine Glucuronide diffusion extracellular to periplasm, no gene assigned.
- 3-Hydroxydesloratadine Glucuronide [periplasm] + H+ [periplasm] => 3-Hydroxydesloratadine Glucuronide [cytosol] + H+ [cytosol]. Glucuronate transport in via proton symport 3-Hydroxydesloratadine Glucuronide, periplasmatic, no gene assigned.
- 3-Hydroxydesloratadine [cytosol] => 3-Hydroxydesloratadine [periplasm]. beta-glucuronidase reaction product export 3-Hydroxydesloratadine, periplasmatic, no gene assigned.
- 3-Hydroxydesloratadine [extracellular space] <=> 3-Hydroxydesloratadine [periplasm]. 3-Hydroxydesloratadine diffusion extracellular to periplasm, no gene assigned.
- 3-Hydroxy N-Desethylamiodarone Glucuronide (3-Hydroxy_MDEA_Glc) (M15) [extracellular space] <=> 3-Hydroxy N-Desethylamiodarone Glucuronide (3-Hydroxy_MDEA_Glc) (M15) [periplasm]. 3-Hydroxy N-Desethylamiodarone Glucuronide (3-Hydroxy_MDEA_Glc) (M15) diffusion extracellular to periplasm, no gene assigned.
- 3-Hydroxy N-Desethylamiodarone Glucuronide (3-Hydroxy_MDEA_Glc) (M15) [periplasm] + H+ [periplasm] => 3-Hydroxy N-Desethylamiodarone Glucuronide (3-Hydroxy_MDEA_Glc) (M15) [cytosol] + H+ [cytosol]. Glucuronate transport in via proton symport 3-Hydroxy N-Desethylamiodarone Glucuronide (3-Hydroxy_MDEA_Glc) (M15), periplasmatic, no gene assigned.
- 3-Hydroxy N-Desethylamiodarone (3-Hydroxy_MDEA) (M8) [cytosol] => 3-Hydroxy N-Desethylamiodarone (3-Hydroxy_MDEA) (M8) [periplasm]. beta-glucuronidase reaction product export 3-Hydroxy N-Desethylamiodarone (3-Hydroxy_MDEA) (M8), periplasmatic, no gene assigned.
- 3-Hydroxy N-Desethylamiodarone (3-Hydroxy_MDEA) (M8) [extracellular space] <=> 3-Hydroxy N-Desethylamiodarone (3-Hydroxy_MDEA) (M8) [periplasm]. 3-Hydroxy N-Desethylamiodarone (3-Hydroxy_MDEA) (M8) diffusion extracellular to periplasm, no gene assigned.
- 3-Hydroxymorphinan O-Glucuronide [extracellular space] <=> 3-Hydroxymorphinan O-Glucuronide [periplasm]. 3-Hydroxymorphinan O-Glucuronide diffusion extracellular to periplasm, no gene assigned.
- 3-Hydroxymorphinan O-Glucuronide [periplasm] + H+ [periplasm] => 3-Hydroxymorphinan O-Glucuronide [cytosol] + H+ [cytosol]. Glucuronate transport in via proton symport 3-Hydroxymorphinan O-Glucuronide, periplasmatic, no gene assigned.
- 3-Hydroxymorphinan [cytosol] => 3-Hydroxymorphinan [periplasm]. beta-glucuronidase reaction product export 3-Hydroxymorphinan, periplasmatic, no gene assigned.
- 3-Hydroxymorphinan [extracellular space] <=> 3-Hydroxymorphinan [periplasm]. 3-Hydroxymorphinan diffusion extracellular to periplasm, no gene assigned.
- 4-Aminobutanoate [extracellular space] <=> 4-Aminobutanoate [periplasm]. 4-Aminobutanoate diffusion extracellular to periplasm, no gene assigned.
- 4-Aminobutanoate [periplasm] + H+ [periplasm] => 4-Aminobutanoate [cytosol] + H+ [cytosol]. 4-aminobutyrate reversible transport in via proton symport, irreversible, periplasmatic, no gene assigned.
- 4-Aminobutanoate [cytosol] + L-glutamate [periplasm] <=> 4-Aminobutanoate [periplasm] + L-glutamate [cytosol]. 4-aminobutyrate/glutamate antiport, periplasmatic, no gene assigned.
- 4-Dehydroxytempol 1-O-Glucuronide [extracellular space] <=> 4-Dehydroxytempol 1-O-Glucuronide [periplasm]. 4-Dehydroxytempol 1-O-Glucuronide diffusion extracellular to periplasm, no gene assigned.
- 4-Dehydroxytempol 1-O-Glucuronide [periplasm] + H+ [periplasm] => 4-Dehydroxytempol 1-O-Glucuronide [cytosol] + H+ [cytosol]. Glucuronate transport in via proton symport 4-Dehydroxytempol 1-O-Glucuronide, periplasmatic, no gene assigned.
- 4-Dehydroxytempol [cytosol] => 4-Dehydroxytempol [periplasm]. beta-glucuronidase reaction product export 4-Dehydroxytempol, periplasmatic, no gene assigned.
- 4-Dehydroxytempol [extracellular space] <=> 4-Dehydroxytempol [periplasm]. 4-Dehydroxytempol diffusion extracellular to periplasm, no gene assigned.
- 4-OH-midazolam-glucuronide [extracellular space] <=> 4-OH-midazolam-glucuronide [periplasm]. 4-OH-midazolam-glucuronide diffusion extracellular to periplasm, no gene assigned.
- 4-OH-midazolam-glucuronide [periplasm] + H+ [periplasm] => 4-OH-midazolam-glucuronide [cytosol] + H+ [cytosol]. Glucuronate transport in via proton symport 4-OH-midazolam-glucuronide, periplasmatic, no gene assigned.
- 4-OH-midazolam [cytosol] => 4-OH-midazolam [periplasm]. beta-glucuronidase reaction product export 4-OH-midazolam, periplasmatic, no gene assigned.
- 4-OH-midazolam [extracellular space] <=> 4-OH-midazolam [periplasm]. 4-OH-midazolam diffusion extracellular to periplasm, no gene assigned.
- 4-Hydroxydiclofenac Glucuronide [extracellular space] <=> 4-Hydroxydiclofenac Glucuronide [periplasm]. 4-Hydroxydiclofenac Glucuronide diffusion extracellular to periplasm, no gene assigned.
- 4-Hydroxydiclofenac Glucuronide [periplasm] + H+ [periplasm] => 4-Hydroxydiclofenac Glucuronide [cytosol] + H+ [cytosol]. Glucuronate transport in via proton symport 4-Hydroxydiclofenac Glucuronide, periplasmatic, no gene assigned.
- 4-Hydroxydiclofenac [cytosol] => 4-Hydroxydiclofenac [periplasm]. beta-glucuronidase reaction product export 4-Hydroxydiclofenac, periplasmatic, no gene assigned.
- 4-Hydroxydiclofenac [extracellular space] <=> 4-Hydroxydiclofenac [periplasm]. 4-Hydroxydiclofenac diffusion extracellular to periplasm, no gene assigned.
- 4-Hydroxybenzyl Ketoprofen Glucuronide [extracellular space] <=> 4-Hydroxybenzyl Ketoprofen Glucuronide [periplasm]. 4-Hydroxybenzyl Ketoprofen Glucuronide diffusion extracellular to periplasm, no gene assigned.
- 4-Hydroxybenzyl Ketoprofen Glucuronide [periplasm] + H+ [periplasm] => 4-Hydroxybenzyl Ketoprofen Glucuronide [cytosol] + H+ [cytosol]. Glucuronate transport in via proton symport 4-Hydroxybenzyl Ketoprofen Glucuronide, periplasmatic, no gene assigned.
- 4-Hydroxybenzyl Ketoprofen [cytosol] => 4-Hydroxybenzyl Ketoprofen [periplasm]. beta-glucuronidase reaction product export 4-Hydroxybenzyl Ketoprofen, periplasmatic, no gene assigned.
- 4-Hydroxybenzyl Ketoprofen [extracellular space] <=> 4-Hydroxybenzyl Ketoprofen [periplasm]. 4-Hydroxybenzyl Ketoprofen diffusion extracellular to periplasm, no gene assigned.
- 4-Hydroxy Levamisole Glucuronide [extracellular space] <=> 4-Hydroxy Levamisole Glucuronide [periplasm]. 4-Hydroxy Levamisole Glucuronide diffusion extracellular to periplasm, no gene assigned.
- 4-Hydroxy Levamisole Glucuronide [periplasm] + H+ [periplasm] => 4-Hydroxy Levamisole Glucuronide [cytosol] + H+ [cytosol]. Glucuronate transport in via proton symport 4-Hydroxy Levamisole Glucuronide, periplasmatic, no gene assigned.
- 4-Hydroxy Levamisole (M1) [cytosol] => 4-Hydroxy Levamisole (M1) [periplasm]. beta-glucuronidase reaction product export 4-Hydroxy Levamisole (M1), periplasmatic, no gene assigned.
- 4-Hydroxy Levamisole (M1) [extracellular space] <=> 4-Hydroxy Levamisole (M1) [periplasm]. 4-Hydroxy Levamisole (M1) diffusion extracellular to periplasm, no gene assigned.
- 4-Hydroxymethamphetamine Glucuronide [extracellular space] <=> 4-Hydroxymethamphetamine Glucuronide [periplasm]. 4-Hydroxymethamphetamine Glucuronide diffusion extracellular to periplasm, no gene assigned.
- 4-Hydroxymethamphetamine Glucuronide [periplasm] + H+ [periplasm] => 4-Hydroxymethamphetamine Glucuronide [cytosol] + H+ [cytosol]. Glucuronate transport in via proton symport 4-Hydroxymethamphetamine Glucuronide, periplasmatic, no gene assigned.
- 4-Hydroxymethamphetamine [cytosol] => 4-Hydroxymethamphetamine [periplasm]. beta-glucuronidase reaction product export 4-Hydroxymethamphetamine, periplasmatic, no gene assigned.
- 4-Hydroxymethamphetamine [extracellular space] <=> 4-Hydroxymethamphetamine [periplasm]. 4-Hydroxymethamphetamine diffusion extracellular to periplasm, no gene assigned.
- 4-Hydroxypropranolol Glucuronide [extracellular space] <=> 4-Hydroxypropranolol Glucuronide [periplasm]. 4-Hydroxypropranolol Glucuronide diffusion extracellular to periplasm, no gene assigned.
- 4-Hydroxypropranolol Glucuronide [periplasm] + H+ [periplasm] => 4-Hydroxypropranolol Glucuronide [cytosol] + H+ [cytosol]. Glucuronate transport in via proton symport 4-Hydroxypropranolol Glucuronide, periplasmatic, no gene assigned.
- 4-Hydroxypropanolol [cytosol] => 4-Hydroxypropanolol [periplasm]. beta-glucuronidase reaction product export 4-Hydroxypropanolol, periplasmatic, no gene assigned.
- 4-Hydroxypropanolol [extracellular space] <=> 4-Hydroxypropanolol [periplasm]. 4-Hydroxypropanolol diffusion extracellular to periplasm, no gene assigned.
- 4-Hydroxy Triazolam Glucuronide [extracellular space] <=> 4-Hydroxy Triazolam Glucuronide [periplasm]. 4-Hydroxy Triazolam Glucuronide diffusion extracellular to periplasm, no gene assigned.
- 4-Hydroxy Triazolam Glucuronide [periplasm] + H+ [periplasm] => 4-Hydroxy Triazolam Glucuronide [cytosol] + H+ [cytosol]. Glucuronate transport in via proton symport 4-Hydroxy Triazolam Glucuronide, periplasmatic, no gene assigned.
- 4-Hydroxytriazolam [cytosol] => 4-Hydroxytriazolam [periplasm]. beta-glucuronidase reaction product export 4-Hydroxytriazolam, periplasmatic, no gene assigned.
- 4-Hydroxytriazolam [extracellular space] <=> 4-Hydroxytriazolam [periplasm]. 4-Hydroxytriazolam diffusion extracellular to periplasm, no gene assigned.
- 4-Hydroxyvoriconazole Glucuronide [extracellular space] <=> 4-Hydroxyvoriconazole Glucuronide [periplasm]. 4-Hydroxyvoriconazole Glucuronide diffusion extracellular to periplasm, no gene assigned.
- 4-Hydroxyvoriconazole Glucuronide [periplasm] + H+ [periplasm] => 4-Hydroxyvoriconazole Glucuronide [cytosol] + H+ [cytosol]. Glucuronate transport in via proton symport 4-Hydroxyvoriconazole Glucuronide, periplasmatic, no gene assigned.
- 4-Hydroxyvoriconazole [cytosol] => 4-Hydroxyvoriconazole [periplasm]. beta-glucuronidase reaction product export 4-Hydroxyvoriconazole, periplasmatic, no gene assigned.
- 4-Hydroxyvoriconazole [extracellular space] <=> 4-Hydroxyvoriconazole [periplasm]. 4-Hydroxyvoriconazole diffusion extracellular to periplasm, no gene assigned.
- 5-Fluorouracil [extracellular space] <=> 5-Fluorouracil [periplasm]. 5-Fluorouracil diffusion extracellular to periplasm, no gene assigned.
- 5-Fluorouracil [periplasm] <=> 5-Fluorouracil [cytosol]. 5-Fluorouracil transport via Faciliated Diffusion, periplasmatic, no gene assigned.
- 5-hydroxy-fluvastatin-glucuronide [extracellular space] <=> 5-hydroxy-fluvastatin-glucuronide [periplasm]. 5-hydroxy-fluvastatin-glucuronide diffusion extracellular to periplasm, no gene assigned.
- 5-hydroxy-fluvastatin-glucuronide [periplasm] + H+ [periplasm] => 5-hydroxy-fluvastatin-glucuronide [cytosol] + H+ [cytosol]. Glucuronate transport in via proton symport 5-hydroxy-fluvastatin-glucuronide, periplasmatic, no gene assigned.
- 5-hydroxy-fluvastatin [cytosol] => 5-hydroxy-fluvastatin [periplasm]. beta-glucuronidase reaction product export 5-hydroxy-fluvastatin, periplasmatic, no gene assigned.
- 5-hydroxy-fluvastatin [extracellular space] <=> 5-hydroxy-fluvastatin [periplasm]. 5-hydroxy-fluvastatin diffusion extracellular to periplasm, no gene assigned.
- 5-Hydroxy-Sulfapyridine-O-Glucuronide [extracellular space] <=> 5-Hydroxy-Sulfapyridine-O-Glucuronide [periplasm]. 5-Hydroxy-Sulfapyridine-O-Glucuronide diffusion extracellular to periplasm, no gene assigned.
- 5-Hydroxy-Sulfapyridine-O-Glucuronide [periplasm] + H+ [periplasm] => 5-Hydroxy-Sulfapyridine-O-Glucuronide [cytosol] + H+ [cytosol]. Glucuronate transport in via proton symport 5-Hydroxy-Sulfapyridine-O-Glucuronide, periplasmatic, no gene assigned.
- 5-Hydroxy-Sulfapyridine [cytosol] => 5-Hydroxy-Sulfapyridine [periplasm]. beta-glucuronidase reaction product export 5-Hydroxy-Sulfapyridine, periplasmatic, no gene assigned.
- 5-Hydroxy-Sulfapyridine [extracellular space] <=> 5-Hydroxy-Sulfapyridine [periplasm]. 5-Hydroxy-Sulfapyridine diffusion extracellular to periplasm, no gene assigned.
- 6-beta-OH-gliclazide-glucuronide [extracellular space] <=> 6-beta-OH-gliclazide-glucuronide [periplasm]. 6-beta-OH-gliclazide-glucuronide diffusion extracellular to periplasm, no gene assigned.
- 6-beta-OH-gliclazide-glucuronide [periplasm] + H+ [periplasm] => 6-beta-OH-gliclazide-glucuronide [cytosol] + H+ [cytosol]. Glucuronate transport in via proton symport 6-beta-OH-gliclazide-glucuronide, periplasmatic, no gene assigned.
- 6-beta-OH-gliclazide [cytosol] => 6-beta-OH-gliclazide [periplasm]. beta-glucuronidase reaction product export 6-beta-OH-gliclazide, periplasmatic, no gene assigned.
- 6-beta-OH-gliclazide [extracellular space] <=> 6-beta-OH-gliclazide [periplasm]. 6-beta-OH-gliclazide diffusion extracellular to periplasm, no gene assigned.
- 6-hydroxy-fluvastatin-glucuronide [extracellular space] <=> 6-hydroxy-fluvastatin-glucuronide [periplasm]. 6-hydroxy-fluvastatin-glucuronide diffusion extracellular to periplasm, no gene assigned.
- 6-hydroxy-fluvastatin-glucuronide [periplasm] + H+ [periplasm] => 6-hydroxy-fluvastatin-glucuronide [cytosol] + H+ [cytosol]. Glucuronate transport in via proton symport 6-hydroxy-fluvastatin-glucuronide, periplasmatic, no gene assigned.
- 6-hydroxy-fluvastatin [cytosol] => 6-hydroxy-fluvastatin [periplasm]. beta-glucuronidase reaction product export 6-hydroxy-fluvastatin, periplasmatic, no gene assigned.
- 6-hydroxy-fluvastatin [extracellular space] <=> 6-hydroxy-fluvastatin [periplasm]. 6-hydroxy-fluvastatin diffusion extracellular to periplasm, no gene assigned.
- 7-Aminoclonazepam [extracellular space] <=> 7-Aminoclonazepam [periplasm]. 7-Aminoclonazepam diffusion extracellular to periplasm, no gene assigned.
- 7-beta-OH-gliclazide-glucuronide [extracellular space] <=> 7-beta-OH-gliclazide-glucuronide [periplasm]. 7-beta-OH-gliclazide-glucuronide diffusion extracellular to periplasm, no gene assigned.
- 7-beta-OH-gliclazide-glucuronide [periplasm] + H+ [periplasm] => 7-beta-OH-gliclazide-glucuronide [cytosol] + H+ [cytosol]. Glucuronate transport in via proton symport (in),7-beta-OH-gliclazide-glucuronide, periplasmatic, no gene assigned.
- 7-beta-OH-gliclazide [cytosol] => 7-beta-OH-gliclazide [periplasm]. beta-glucuronidase reaction product export,7-beta-OH-gliclazide, periplasmatic, no gene assigned.
- 7-beta-OH-gliclazide [extracellular space] <=> 7-beta-OH-gliclazide [periplasm]. 7-beta-OH-gliclazide diffusion extracellular to periplasm, no gene assigned.
- 7-hydroxy-Efavirenz Glucuronide [extracellular space] <=> 7-hydroxy-Efavirenz Glucuronide [periplasm]. 7-hydroxy-Efavirenz Glucuronide diffusion extracellular to periplasm, no gene assigned.
- 7-hydroxy-Efavirenz Glucuronide [periplasm] + H+ [periplasm] => 7-hydroxy-Efavirenz Glucuronide [cytosol] + H+ [cytosol]. Glucuronate transport in via proton symport 7-hydroxy-Efavirenz Glucuronide, periplasmatic, no gene assigned.
- 7-hydroxy-Efavirenz [cytosol] => 7-hydroxy-Efavirenz [periplasm]. beta-glucuronidase reaction product export 7-hydroxy-Efavirenz, periplasmatic, no gene assigned.
- 7-hydroxy-Efavirenz [extracellular space] <=> 7-hydroxy-Efavirenz [periplasm]. 7-hydroxy-Efavirenz diffusion extracellular to periplasm, no gene assigned.
- 8,14-Dihydroxyefavirenz Glucuronide [extracellular space] <=> 8,14-Dihydroxyefavirenz Glucuronide [periplasm]. 8,14-Dihydroxyefavirenz Glucuronide diffusion extracellular to periplasm, no gene assigned.
- 8,14-Dihydroxyefavirenz Glucuronide [periplasm] + H+ [periplasm] => 8,14-Dihydroxyefavirenz Glucuronide [cytosol] + H+ [cytosol]. Glucuronate transport in via proton symport 8 14-Dihydroxyefavirenz Glucuronide, periplasmatic, no gene assigned.
- 8,14-Dihydroxyefavirenz [cytosol] => 8,14-Dihydroxyefavirenz [periplasm]. beta-glucuronidase reaction product export 8 14-Dihydroxyefavirenz, periplasmatic, no gene assigned.
- 8,14-Dihydroxyefavirenz [extracellular space] <=> 8,14-Dihydroxyefavirenz [periplasm]. 8,14-Dihydroxyefavirenz diffusion extracellular to periplasm, no gene assigned.
- 8-hydroxy-Efavirenz Glucuronide [extracellular space] <=> 8-hydroxy-Efavirenz Glucuronide [periplasm]. 8-hydroxy-Efavirenz Glucuronide diffusion extracellular to periplasm, no gene assigned.
- 8-hydroxy-Efavirenz Glucuronide [periplasm] + H+ [periplasm] => 8-hydroxy-Efavirenz Glucuronide [cytosol] + H+ [cytosol]. Glucuronate transport in via proton symport 8-hydroxy-Efavirenz Glucuronide, periplasmatic, no gene assigned.
- 8-hydroxy-Efavirenz [cytosol] => 8-hydroxy-Efavirenz [periplasm]. beta-glucuronidase reaction product export 8-hydroxy-Efavirenz, periplasmatic, no gene assigned.
- 8-hydroxy-Efavirenz [extracellular space] <=> 8-hydroxy-Efavirenz [periplasm]. 8-hydroxy-Efavirenz diffusion extracellular to periplasm, no gene assigned.
- Acetaldehyde [extracellular space] <=> Acetaldehyde [periplasm]. acetaldehyde diffusion extracellular to periplasm, no gene assigned.
- Acetaldehyde [periplasm] <=> Acetaldehyde [cytosol]. Acetaldehyde Reversible Transport, periplasmatic, no gene assigned.
- N-acetyl-D-glucosamine [extracellular space] <=> N-acetyl-D-glucosamine [periplasm]. N-acetyl-D-glucosamine diffusion extracellular to periplasm, no gene assigned.
- N-acetyl-D-glucosamine [periplasm] + Phosphoenolpyruvate [cytosol] => N-acetyl-D-glucosamine 6-phosphate(2-) [cytosol] + Pyruvate [cytosol]. N-Acetyl-D-glucosamine transport via PEP:Pyr PTS, periplasmatic, no gene assigned.
- Acetaminophen glucuronide [extracellular space] <=> Acetaminophen glucuronide [periplasm]. Acetaminophen glucuronide diffusion extracellular to periplasm, no gene assigned.
- Acetaminophen glucuronide [periplasm] + H+ [periplasm] => Acetaminophen glucuronide [cytosol] + H+ [cytosol]. Glucuronate transport in via proton symport Acetaminophen glucuronide, periplasmatic, no gene assigned.
- Acetaminophen Glucuronide [extracellular space] <=> Acetaminophen Glucuronide [periplasm]. Acetaminophen Glucuronide diffusion extracellular to periplasm, no gene assigned.
- Acetaminophen Glucuronide [periplasm] + H+ [periplasm] => Acetaminophen Glucuronide [cytosol] + H+ [cytosol]. Glucuronate transport in via proton symport Acetaminophen Glucuronide, periplasmatic, no gene assigned.
- acetaminophen/ paracetamol [cytosol] => acetaminophen/ paracetamol [periplasm]. beta-glucuronidase reaction product export Acetaminophen, periplasmatic, no gene assigned.
- acetaminophen/ paracetamol [extracellular space] <=> acetaminophen/ paracetamol [periplasm]. acetaminophen/ paracetamol diffusion extracellular to periplasm, no gene assigned.
- N-acetylneuraminate [extracellular space] <=> N-acetylneuraminate [periplasm]. N-acetylneuraminate diffusion extracellular to periplasm, no gene assigned.
- N-acetylneuraminate [periplasm] + ATP [cytosol] + H2O [cytosol] => N-acetylneuraminate [cytosol] + ADP [cytosol] + H+ [cytosol] + phosphate [cytosol]. N-acetylneuraminic acid uptake via ABC transporter, periplasmatic, no gene assigned.
- Acetyl 4-Aminobenzoylglycine Glucuronide [extracellular space] <=> Acetyl 4-Aminobenzoylglycine Glucuronide [periplasm]. Acetyl 4-Aminobenzoylglycine Glucuronide diffusion extracellular to periplasm, no gene assigned.
- Acetyl 4-Aminobenzoylglycine Glucuronide [periplasm] + H+ [periplasm] => Acetyl 4-Aminobenzoylglycine Glucuronide [cytosol] + H+ [cytosol]. Glucuronate transport in via proton symport Acetyl 4-Aminobenzoylglycine Glucuronide, periplasmatic, no gene assigned.
- Acetyl 4-Aminobenzoylglycine [cytosol] => Acetyl 4-Aminobenzoylglycine [periplasm]. beta-glucuronidase reaction product export Acetyl 4-Aminobenzoylglycine, periplasmatic, no gene assigned.
- Acetyl 4-Aminobenzoylglycine [extracellular space] <=> Acetyl 4-Aminobenzoylglycine [periplasm]. Acetyl 4-Aminobenzoylglycine diffusion extracellular to periplasm, no gene assigned.
- Acetate [extracellular space] <=> Acetate [periplasm]. acetate diffusion extracellular to periplasm, no gene assigned.
- Acetate [periplasm] <=> Acetate [cytosol]. acetate transporter, periplasmatic, no gene assigned.
- Adenine [extracellular space] <=> Adenine [periplasm]. Adenine diffusion extracellular to periplasm, no gene assigned.
- Adenosine [extracellular space] <=> Adenosine [periplasm]. Adenosine diffusion extracellular to periplasm, no gene assigned.
- Adenosine [periplasm] + H+ [periplasm] <=> Adenosine [cytosol] + H+ [cytosol]. Adenosine Transport Cnt3, periplasmatic, no gene assigned.
- Adenosylcobalamin [extracellular space] <=> Adenosylcobalamin [periplasm]. Adenosylcobalamin diffusion extracellular to periplasm, no gene assigned.
- Adenosylcobalamin [periplasm] + ATP [cytosol] + H2O [cytosol] => Adenosylcobalamin [cytosol] + ADP [cytosol] + H+ [cytosol] + phosphate [cytosol]. Adenosylcobalamin transport via ABC system, periplasmatic, no gene assigned.
- Adenosylcobalamin [cytosol] => Adenosylcobalamin [periplasm]. Release of B12 by SIMPle Diffusion, periplasmatic, no gene assigned.
- 2-Oxoglutarate [extracellular space] <=> 2-Oxoglutarate [periplasm]. 2-Oxoglutarate diffusion extracellular to periplasm, no gene assigned.
- 2-Oxoglutarate [periplasm] + H+ [periplasm] <=> 2-Oxoglutarate [cytosol] + H+ [cytosol]. 2-oxoglutarate reversible transport via symport, periplasmatic, no gene assigned.
- L-alanyl-L-aspartate [extracellular space] <=> L-alanyl-L-aspartate [periplasm]. L-alanyl-L-aspartate diffusion extracellular to periplasm, no gene assigned.
- L-alanyl-L-aspartate [periplasm] + ATP [cytosol] + H2O [cytosol] => ADP [cytosol] + L-alanyl-L-aspartate [cytosol] + H+ [cytosol] + phosphate [cytosol]. L-alanyl-L-aspartate transport via ABC system, periplasmatic, no gene assigned.
- L-alanyl-L-glutamine [extracellular space] <=> L-alanyl-L-glutamine [periplasm]. L-alanyl-L-glutamine diffusion extracellular to periplasm, no gene assigned.
- L-alanyl-L-glutamine [periplasm] + ATP [cytosol] + H2O [cytosol] => ADP [cytosol] + L-alanyl-L-glutamine [cytosol] + H+ [cytosol] + phosphate [cytosol]. L-alanyl-L-glutamine transport via ABC system, periplasmatic, no gene assigned.
- L-alanyl-L-glutamate [extracellular space] <=> L-alanyl-L-glutamate [periplasm]. L-alanyl-L-glutamate diffusion extracellular to periplasm, no gene assigned.
- L-alanyl-L-glutamate [periplasm] + ATP [cytosol] + H2O [cytosol] => ADP [cytosol] + L-alanyl-L-glutamate [cytosol] + H+ [cytosol] + phosphate [cytosol]. L-alanyl-L-glutamate transport via ABC system, periplasmatic, no gene assigned.
- L-alanylglycine [extracellular space] <=> L-alanylglycine [periplasm]. L-alanylglycine diffusion extracellular to periplasm, no gene assigned.
- L-alanylglycine [periplasm] + ATP [cytosol] + H2O [cytosol] => ADP [cytosol] + L-alanylglycine [cytosol] + H+ [cytosol] + phosphate [cytosol]. L-alanylglycine transport via ABC system, periplasmatic, no gene assigned.
- L-alanyl-L-histidine [extracellular space] <=> L-alanyl-L-histidine [periplasm]. L-alanyl-L-histidine diffusion extracellular to periplasm, no gene assigned.
- L-alanyl-L-histidine [periplasm] + ATP [cytosol] + H2O [cytosol] => ADP [cytosol] + L-alanyl-L-histidine [cytosol] + H+ [cytosol] + phosphate [cytosol]. L-alanyl-L-histidine transport via ABC system, periplasmatic, no gene assigned.
- L-alanyl-L-leucine [extracellular space] <=> L-alanyl-L-leucine [periplasm]. L-alanyl-L-leucine diffusion extracellular to periplasm, no gene assigned.
- L-alanyl-L-leucine [periplasm] + ATP [cytosol] + H2O [cytosol] => ADP [cytosol] + L-alanyl-L-leucine [cytosol] + H+ [cytosol] + phosphate [cytosol]. L-alanyl-L-leucine transport via ABC system, periplasmatic, no gene assigned.
- L-alanyl-L-threonine [extracellular space] <=> L-alanyl-L-threonine [periplasm]. L-alanyl-L-threonine diffusion extracellular to periplasm, no gene assigned.
- L-alanyl-L-threonine [periplasm] + ATP [cytosol] + H2O [cytosol] => ADP [cytosol] + L-alanyl-L-threonine [cytosol] + H+ [cytosol] + phosphate [cytosol]. L-alanyl-L-threonine transport via ABC system, periplasmatic, no gene assigned.
- D-alanine [extracellular space] <=> D-alanine [periplasm]. D-alanine diffusion extracellular to periplasm, no gene assigned.
- D-alanine [periplasm] + H+ [periplasm] <=> D-alanine [cytosol] + H+ [cytosol]. D-Alanine Transport via Proton Symport, periplasmatic, no gene assigned.
- L-alanine [extracellular space] <=> L-alanine [periplasm]. L-alanine diffusion extracellular to periplasm, no gene assigned.
- L-alanine [periplasm] <=> L-alanine [cytosol]. Transport of Alanine via Pat4, periplasmatic, no gene assigned.
- 4-Hydroxyalprazolam Glucuronide [extracellular space] <=> 4-Hydroxyalprazolam Glucuronide [periplasm]. 4-Hydroxyalprazolam Glucuronide diffusion extracellular to periplasm, no gene assigned.
- 4-Hydroxyalprazolam Glucuronide [periplasm] + H+ [periplasm] => 4-Hydroxyalprazolam Glucuronide [cytosol] + H+ [cytosol]. Glucuronate transport in via proton symport 4-Hydroxyalprazolam Glucuronide, periplasmatic, no gene assigned.
- 4-Hydroxyalprazolam [cytosol] => 4-Hydroxyalprazolam [periplasm]. beta-glucuronidase reaction product export 4-Hydroxyalprazolam, periplasmatic, no gene assigned.
- 4-Hydroxyalprazolam [extracellular space] <=> 4-Hydroxyalprazolam [periplasm]. 4-Hydroxyalprazolam diffusion extracellular to periplasm, no gene assigned.
- Alpha-Hydroxyalprazolam Glucuronide [extracellular space] <=> Alpha-Hydroxyalprazolam Glucuronide [periplasm]. Alpha-Hydroxyalprazolam Glucuronide diffusion extracellular to periplasm, no gene assigned.
- Alpha-Hydroxyalprazolam Glucuronide [periplasm] + H+ [periplasm] => Alpha-Hydroxyalprazolam Glucuronide [cytosol] + H+ [cytosol]. Glucuronate transport in via proton symport Alpha-Hydroxyalprazolam Glucuronide, periplasmatic, no gene assigned.
- Alpha-Hydroxyalprazolam [cytosol] => Alpha-Hydroxyalprazolam [periplasm]. beta-glucuronidase reaction product export Alpha-Hydroxyalprazolam, periplasmatic, no gene assigned.
- Alpha-Hydroxyalprazolam [extracellular space] <=> Alpha-Hydroxyalprazolam [periplasm]. Alpha-Hydroxyalprazolam diffusion extracellular to periplasm, no gene assigned.
- Desmethylalfentanil Glucuronide (AM14 Glucuronide) [extracellular space] <=> Desmethylalfentanil Glucuronide (AM14 Glucuronide) [periplasm]. Desmethylalfentanil Glucuronide (AM14 Glucuronide) diffusion extracellular to periplasm, no gene assigned.
- Desmethylalfentanil Glucuronide (AM14 Glucuronide) [periplasm] + H+ [periplasm] => Desmethylalfentanil Glucuronide (AM14 Glucuronide) [cytosol] + H+ [cytosol]. Glucuronate transport in via proton symport Desmethylalfentanil Glucuronide (AM14 Glucuronide), periplasmatic, no gene assigned.
- Desmethylalfentanil (AM14) [cytosol] => Desmethylalfentanil (AM14) [periplasm]. beta-glucuronidase reaction product export Desmethylalfentanil (AM14), periplasmatic, no gene assigned.
- Desmethylalfentanil (AM14) [extracellular space] <=> Desmethylalfentanil (AM14) [periplasm]. Desmethylalfentanil (AM14) diffusion extracellular to periplasm, no gene assigned.
- AM1c (cyclosporine) [cytosol] => AM1c (cyclosporine) [periplasm]. beta-glucuronidase reaction product export AM1c (cyclosporine), periplasmatic, no gene assigned.
- AM1c (cyclosporine) [extracellular space] <=> AM1c (cyclosporine) [periplasm]. AM1c (cyclosporine) diffusion extracellular to periplasm, no gene assigned.
- AM1c-glucuronide (cyclosporine) [extracellular space] <=> AM1c-glucuronide (cyclosporine) [periplasm]. AM1c-glucuronide (cyclosporine) diffusion extracellular to periplasm, no gene assigned.
- AM1c-glucuronide (cyclosporine) [periplasm] + H+ [periplasm] => AM1c-glucuronide (cyclosporine) [cytosol] + H+ [cytosol]. Glucuronate transport in via proton symport AM1c-glucuronide (cyclosporine), periplasmatic, no gene assigned.
- N-(4-Hydroxyphenyl)Propanamide Glucuronide (AM5 Glucuronide) [extracellular space] <=> N-(4-Hydroxyphenyl)Propanamide Glucuronide (AM5 Glucuronide) [periplasm]. N-(4-Hydroxyphenyl)Propanamide Glucuronide (AM5 Glucuronide) diffusion extracellular to periplasm, no gene assigned.
- N-(4-Hydroxyphenyl)Propanamide Glucuronide (AM5 Glucuronide) [periplasm] + H+ [periplasm] => N-(4-Hydroxyphenyl)Propanamide Glucuronide (AM5 Glucuronide) [cytosol] + H+ [cytosol]. Glucuronate transport in via proton symport N-(4-Hydroxyphenyl)Propanamide Glucuronide (AM5 Glucuronide), periplasmatic, no gene assigned.

Subsystem: Transport, periplasmatic